One subsystem of AGORA2 Streptococcus agalactiae CCUG 44186, a genome-scale metabolic model of Streptococcus agalactiae CCUG 44186, version 2.01: 460 reactions and 128 genes (part 1 of 3).

1. Glucuronate transport in via proton symport (in),1-hydroxy S-ibuprofen-glucuronide
   1-hydroxy S-ibuprofen-glucuronide [extracellular space] + H+ [extracellular space] → 1-hydroxy S-ibuprofen-glucuronide [cytosol] + H+ [cytosol]

2. beta-glucuronidase reaction product export,1-hydroxy S-ibuprofen
   1-hydroxy S-ibuprofen [cytosol] → 1-hydroxy S-ibuprofen [extracellular space]

3. Glucuronate transport in via proton symport 1-OH-midazolam-glucuronide
   1-OH-midazolam-glucuronide [extracellular space] + H+ [extracellular space] → 1-OH-midazolam-glucuronide [cytosol] + H+ [cytosol]

4. beta-glucuronidase reaction product export 1-OH-midazolam
   1-OH-midazolam [cytosol] → 1-OH-midazolam [extracellular space]

5. Glucuronate transport in via proton symport 2-hydroxy-atorvastatin-acyl-glucuronide
   2-hydroxy-atorvastatin-acyl-glucuronide [extracellular space] + H+ [extracellular space] → 2-hydroxy-atorvastatin-acyl-glucuronide [cytosol] + H+ [cytosol]

6. beta-glucuronidase reaction product export 2-hydroxy-atorvastatin-acid / ortho-hydroxy-atorvastatin acid
   2-hydroxy-atorvastatin-acid / ortho-hydroxy-atorvastatin acid [cytosol] → 2-hydroxy-atorvastatin-acid / ortho-hydroxy-atorvastatin acid [extracellular space]

7. Glucuronate transport in via proton symport 2-hydroxy-atorvastatin-lactone-glucuronide
   2-hydroxy-atorvastatin-lactone-glucuronide [extracellular space] + H+ [extracellular space] → 2-hydroxy-atorvastatin-lactone-glucuronide [cytosol] + H+ [cytosol]

8. beta-glucuronidase reaction product export 2-hydroxy-atorvastatin-lactone / ortho-hydroxy-atorvastatin lactone
   2-hydroxy-atorvastatin-lactone / ortho-hydroxy-atorvastatin lactone [cytosol] → 2-hydroxy-atorvastatin-lactone / ortho-hydroxy-atorvastatin lactone [extracellular space]

9. Glucuronate transport in via proton symport (in),2-hydroxy S-ibuprofen-glucuronide
   2-hydroxy S-ibuprofen-glucuronide [extracellular space] + H+ [extracellular space] → 2-hydroxy S-ibuprofen-glucuronide [cytosol] + H+ [cytosol]

10. beta-glucuronidase reaction product export,2-hydroxy-S-ibuprofen
   2-hydroxy-S-ibuprofen [cytosol] → 2-hydroxy-S-ibuprofen [extracellular space]

11. Glucuronate transport in via proton symport 2-Hydroxy Carbamazepine Glucuronide
   2-Hydroxy Carbamazepine Glucuronide [extracellular space] + H+ [extracellular space] → 2-Hydroxy Carbamazepine Glucuronide [cytosol] + H+ [cytosol]

12. beta-glucuronidase reaction product export 2-Hydroxycarbamazepine
   2-Hydroxycarbamazepine [cytosol] → 2-Hydroxycarbamazepine [extracellular space]

13. Glucuronate transport in via proton symport 2-Hydroxymetronidazole Glucuronide
   2-Hydroxymetronidazole Glucuronide [extracellular space] + H+ [extracellular space] → 2-Hydroxymetronidazole Glucuronide [cytosol] + H+ [cytosol]

14. beta-glucuronidase reaction product export 2-Hydroxymetronidazole
   2-Hydroxymetronidazole [cytosol] → 2-Hydroxymetronidazole [extracellular space]

15. Glucuronate transport in via proton symport (in),3-hydroxy S-ibuprofen-glucuronide
   3-hydroxy S-ibuprofen-glucuronide [extracellular space] + H+ [extracellular space] → 3-hydroxy S-ibuprofen-glucuronide [cytosol] + H+ [cytosol]

16. beta-glucuronidase reaction product export,3-hydroxy S-ibuprofen
   3-hydroxy S-ibuprofen [cytosol] → 3-hydroxy S-ibuprofen [extracellular space]

17. beta-glucuronidase reaction product export 3-methoxy-acetaminophen
   3-methoxy-acetaminophen [cytosol] → 3-methoxy-acetaminophen [extracellular space]

18. Glucuronate transport in via proton symport 3-Hydroxy Carbamazepine Glucuronide
   3-Hydroxy Carbamazepine Glucuronide [extracellular space] + H+ [extracellular space] → 3-Hydroxy Carbamazepine Glucuronide [cytosol] + H+ [cytosol]

19. beta-glucuronidase reaction product export 3-Hydroxycarbamazepine
   3-Hydroxycarbamazepine [cytosol] → 3-Hydroxycarbamazepine [extracellular space]

20. Glucuronate transport in via proton symport 3-Hydroxydesloratadine Glucuronide
   3-Hydroxydesloratadine Glucuronide [extracellular space] + H+ [extracellular space] → 3-Hydroxydesloratadine Glucuronide [cytosol] + H+ [cytosol]

21. beta-glucuronidase reaction product export 3-Hydroxydesloratadine
   3-Hydroxydesloratadine [cytosol] → 3-Hydroxydesloratadine [extracellular space]

22. Glucuronate transport in via proton symport 3-Hydroxy N-Desethylamiodarone Glucuronide (3-Hydroxy_MDEA_Glc) (M15)
   3-Hydroxy N-Desethylamiodarone Glucuronide (3-Hydroxy_MDEA_Glc) (M15) [extracellular space] + H+ [extracellular space] → 3-Hydroxy N-Desethylamiodarone Glucuronide (3-Hydroxy_MDEA_Glc) (M15) [cytosol] + H+ [cytosol]

23. beta-glucuronidase reaction product export 3-Hydroxy N-Desethylamiodarone (3-Hydroxy_MDEA) (M8)
   3-Hydroxy N-Desethylamiodarone (3-Hydroxy_MDEA) (M8) [cytosol] → 3-Hydroxy N-Desethylamiodarone (3-Hydroxy_MDEA) (M8) [extracellular space]

24. Glucuronate transport in via proton symport 3-Hydroxymorphinan O-Glucuronide
   3-Hydroxymorphinan O-Glucuronide [extracellular space] + H+ [extracellular space] → 3-Hydroxymorphinan O-Glucuronide [cytosol] + H+ [cytosol]

25. beta-glucuronidase reaction product export 3-Hydroxymorphinan
   3-Hydroxymorphinan [cytosol] → 3-Hydroxymorphinan [extracellular space]

26. Glucuronate transport in via proton symport 4-Dehydroxytempol 1-O-Glucuronide
   4-Dehydroxytempol 1-O-Glucuronide [extracellular space] + H+ [extracellular space] → 4-Dehydroxytempol 1-O-Glucuronide [cytosol] + H+ [cytosol]

27. beta-glucuronidase reaction product export 4-Dehydroxytempol
   4-Dehydroxytempol [cytosol] → 4-Dehydroxytempol [extracellular space]

28. Glucuronate transport in via proton symport 4-OH-midazolam-glucuronide
   4-OH-midazolam-glucuronide [extracellular space] + H+ [extracellular space] → 4-OH-midazolam-glucuronide [cytosol] + H+ [cytosol]

29. beta-glucuronidase reaction product export 4-OH-midazolam
   4-OH-midazolam [cytosol] → 4-OH-midazolam [extracellular space]

30. Glucuronate transport in via proton symport 4-Hydroxydiclofenac Glucuronide
   4-Hydroxydiclofenac Glucuronide [extracellular space] + H+ [extracellular space] → 4-Hydroxydiclofenac Glucuronide [cytosol] + H+ [cytosol]

31. beta-glucuronidase reaction product export 4-Hydroxydiclofenac
   4-Hydroxydiclofenac [cytosol] → 4-Hydroxydiclofenac [extracellular space]

32. Glucuronate transport in via proton symport 4-Hydroxybenzyl Ketoprofen Glucuronide
   4-Hydroxybenzyl Ketoprofen Glucuronide [extracellular space] + H+ [extracellular space] → 4-Hydroxybenzyl Ketoprofen Glucuronide [cytosol] + H+ [cytosol]

33. beta-glucuronidase reaction product export 4-Hydroxybenzyl Ketoprofen
   4-Hydroxybenzyl Ketoprofen [cytosol] → 4-Hydroxybenzyl Ketoprofen [extracellular space]

34. Glucuronate transport in via proton symport 4-Hydroxy Levamisole Glucuronide
   4-Hydroxy Levamisole Glucuronide [extracellular space] + H+ [extracellular space] → 4-Hydroxy Levamisole Glucuronide [cytosol] + H+ [cytosol]

35. beta-glucuronidase reaction product export 4-Hydroxy Levamisole (M1)
   4-Hydroxy Levamisole (M1) [cytosol] → 4-Hydroxy Levamisole (M1) [extracellular space]

36. Glucuronate transport in via proton symport 4-Hydroxymethamphetamine Glucuronide
   4-Hydroxymethamphetamine Glucuronide [extracellular space] + H+ [extracellular space] → 4-Hydroxymethamphetamine Glucuronide [cytosol] + H+ [cytosol]

37. beta-glucuronidase reaction product export 4-Hydroxymethamphetamine
   4-Hydroxymethamphetamine [cytosol] → 4-Hydroxymethamphetamine [extracellular space]

38. Glucuronate transport in via proton symport 4-Hydroxypropranolol Glucuronide
   4-Hydroxypropranolol Glucuronide [extracellular space] + H+ [extracellular space] → 4-Hydroxypropranolol Glucuronide [cytosol] + H+ [cytosol]

39. beta-glucuronidase reaction product export 4-Hydroxypropanolol
   4-Hydroxypropanolol [cytosol] → 4-Hydroxypropanolol [extracellular space]

40. Glucuronate transport in via proton symport 4-Hydroxy Triazolam Glucuronide
   4-Hydroxy Triazolam Glucuronide [extracellular space] + H+ [extracellular space] → 4-Hydroxy Triazolam Glucuronide [cytosol] + H+ [cytosol]

41. beta-glucuronidase reaction product export 4-Hydroxytriazolam
   4-Hydroxytriazolam [cytosol] → 4-Hydroxytriazolam [extracellular space]

42. Glucuronate transport in via proton symport 4-Hydroxyvoriconazole Glucuronide
   4-Hydroxyvoriconazole Glucuronide [extracellular space] + H+ [extracellular space] → 4-Hydroxyvoriconazole Glucuronide [cytosol] + H+ [cytosol]

43. beta-glucuronidase reaction product export 4-Hydroxyvoriconazole
   4-Hydroxyvoriconazole [cytosol] → 4-Hydroxyvoriconazole [extracellular space]

44. Glucuronate transport in via proton symport 5-hydroxy-fluvastatin-glucuronide
   5-hydroxy-fluvastatin-glucuronide [extracellular space] + H+ [extracellular space] → 5-hydroxy-fluvastatin-glucuronide [cytosol] + H+ [cytosol]

45. beta-glucuronidase reaction product export 5-hydroxy-fluvastatin
   5-hydroxy-fluvastatin [cytosol] → 5-hydroxy-fluvastatin [extracellular space]

46. Glucuronate transport in via proton symport 5-Hydroxy-Sulfapyridine-O-Glucuronide
   5-Hydroxy-Sulfapyridine-O-Glucuronide [extracellular space] + H+ [extracellular space] → 5-Hydroxy-Sulfapyridine-O-Glucuronide [cytosol] + H+ [cytosol]

47. beta-glucuronidase reaction product export 5-Hydroxy-Sulfapyridine
   5-Hydroxy-Sulfapyridine [cytosol] → 5-Hydroxy-Sulfapyridine [extracellular space]

48. Glucuronate transport in via proton symport 6-beta-OH-gliclazide-glucuronide
   6-beta-OH-gliclazide-glucuronide [extracellular space] + H+ [extracellular space] → 6-beta-OH-gliclazide-glucuronide [cytosol] + H+ [cytosol]

49. beta-glucuronidase reaction product export 6-beta-OH-gliclazide
   6-beta-OH-gliclazide [cytosol] → 6-beta-OH-gliclazide [extracellular space]

50. Glucuronate transport in via proton symport 6-hydroxy-fluvastatin-glucuronide
   6-hydroxy-fluvastatin-glucuronide [extracellular space] + H+ [extracellular space] → 6-hydroxy-fluvastatin-glucuronide [cytosol] + H+ [cytosol]

51. beta-glucuronidase reaction product export 6-hydroxy-fluvastatin
   6-hydroxy-fluvastatin [cytosol] → 6-hydroxy-fluvastatin [extracellular space]

52. Glucuronate transport in via proton symport (in),7-beta-OH-gliclazide-glucuronide
   7-beta-OH-gliclazide-glucuronide [extracellular space] + H+ [extracellular space] → 7-beta-OH-gliclazide-glucuronide [cytosol] + H+ [cytosol]

53. beta-glucuronidase reaction product export,7-beta-OH-gliclazide
   7-beta-OH-gliclazide [cytosol] → 7-beta-OH-gliclazide [extracellular space]

54. Glucuronate transport in via proton symport 7-hydroxy-Efavirenz Glucuronide
   7-hydroxy-Efavirenz Glucuronide [extracellular space] + H+ [extracellular space] → 7-hydroxy-Efavirenz Glucuronide [cytosol] + H+ [cytosol]

55. beta-glucuronidase reaction product export 7-hydroxy-Efavirenz
   7-hydroxy-Efavirenz [cytosol] → 7-hydroxy-Efavirenz [extracellular space]

56. Glucuronate transport in via proton symport 8 14-Dihydroxyefavirenz Glucuronide
   8,14-Dihydroxyefavirenz Glucuronide [extracellular space] + H+ [extracellular space] → 8,14-Dihydroxyefavirenz Glucuronide [cytosol] + H+ [cytosol]

57. beta-glucuronidase reaction product export 8 14-Dihydroxyefavirenz
   8,14-Dihydroxyefavirenz [cytosol] → 8,14-Dihydroxyefavirenz [extracellular space]

58. Glucuronate transport in via proton symport 8-hydroxy-Efavirenz Glucuronide
   8-hydroxy-Efavirenz Glucuronide [extracellular space] + H+ [extracellular space] → 8-hydroxy-Efavirenz Glucuronide [cytosol] + H+ [cytosol]

59. beta-glucuronidase reaction product export 8-hydroxy-Efavirenz
   8-hydroxy-Efavirenz [cytosol] → 8-hydroxy-Efavirenz [extracellular space]

60. Acetaldehyde Reversible Transport
   Acetaldehyde [extracellular space] ⇌ Acetaldehyde [cytosol]

61. N-acetylglucosamine transport via proton symport irreversible
   N-acetyl-D-glucosamine [extracellular space] + H+ [extracellular space] → N-acetyl-D-glucosamine [cytosol] + H+ [cytosol]

62. N-Acetyl-D-glucosamine transport via PEP:Pyr PTS, EC 2.7.1.69
   N-acetyl-D-glucosamine [extracellular space] + Phosphoenolpyruvate [cytosol] → N-acetyl-D-glucosamine 6-phosphate(2-) [cytosol] + Pyruvate [cytosol]
   Genes: SAG0074_RS120880 and unknown genes

63. Glucuronate transport in via proton symport Acetaminophen glucuronide
   Acetaminophen glucuronide [extracellular space] + H+ [extracellular space] → Acetaminophen glucuronide [cytosol] + H+ [cytosol]

64. Glucuronate transport in via proton symport Acetaminophen Glucuronide
   Acetaminophen Glucuronide [extracellular space] + H+ [extracellular space] → Acetaminophen Glucuronide [cytosol] + H+ [cytosol]

65. beta-glucuronidase reaction product export Acetaminophen
   acetaminophen/ paracetamol [cytosol] → acetaminophen/ paracetamol [extracellular space]

66. N-acetylneuraminic acid uptake via ABC transporter
   N-acetylneuraminate [extracellular space] + ATP [cytosol] + H2O [cytosol] → N-acetylneuraminate [cytosol] + ADP [cytosol] + H+ [cytosol] + phosphate [cytosol]

67. R acetoin diffusion
   (R)-Acetoin [extracellular space] ⇌ (R)-Acetoin [cytosol]

68. Glucuronate transport in via proton symport Acetyl 4-Aminobenzoylglycine Glucuronide
   Acetyl 4-Aminobenzoylglycine Glucuronide [extracellular space] + H+ [extracellular space] → Acetyl 4-Aminobenzoylglycine Glucuronide [cytosol] + H+ [cytosol]

69. beta-glucuronidase reaction product export Acetyl 4-Aminobenzoylglycine
   Acetyl 4-Aminobenzoylglycine [cytosol] → Acetyl 4-Aminobenzoylglycine [extracellular space]

70. acetate transporter
   Acetate [extracellular space] ⇌ Acetate [cytosol]

71. Adenosylcobalamin transport via ABC system
   Adenosylcobalamin [extracellular space] + ATP [cytosol] + H2O [cytosol] → Adenosylcobalamin [cytosol] + ADP [cytosol] + H+ [cytosol] + phosphate [cytosol]
   Genes: 1105266.3.185_58.peg

72. L-alanyl-L-aspartate transport via ABC system
   L-alanyl-L-aspartate [extracellular space] + ATP [cytosol] + H2O [cytosol] → ADP [cytosol] + L-alanyl-L-aspartate [cytosol] + H+ [cytosol] + phosphate [cytosol]
   Genes: SAG0074_RS119825 or (SAG0074_RS119815 or SAG0074_RS121180) or (SAG0074_RS121185 or SAG0074_RS119820) or (SAG0074_RS119805 or SAG0074_RS117580)

73. L-alanyl-L-glutamine transport via ABC system
   L-alanyl-L-glutamine [extracellular space] + ATP [cytosol] + H2O [cytosol] → ADP [cytosol] + L-alanyl-L-glutamine [cytosol] + H+ [cytosol] + phosphate [cytosol]
   Genes: SAG0074_RS119825 or (SAG0074_RS121180 or SAG0074_RS119815) or (SAG0074_RS121185 or SAG0074_RS119820) or (SAG0074_RS117580 or SAG0074_RS119805)

74. L-alanyl-L-glutamate transport via ABC system
   L-alanyl-L-glutamate [extracellular space] + ATP [cytosol] + H2O [cytosol] → ADP [cytosol] + L-alanyl-L-glutamate [cytosol] + H+ [cytosol] + phosphate [cytosol]
   Genes: SAG0074_RS119825 or (SAG0074_RS121180 or SAG0074_RS119815) or (SAG0074_RS119820 or SAG0074_RS121185) or (SAG0074_RS117580 or SAG0074_RS119805)

75. L-alanylglycine transport via ABC system
   L-alanylglycine [extracellular space] + ATP [cytosol] + H2O [cytosol] → ADP [cytosol] + L-alanylglycine [cytosol] + H+ [cytosol] + phosphate [cytosol]
   Genes: SAG0074_RS119825 or (SAG0074_RS121180 or SAG0074_RS119815) or (SAG0074_RS119820 or SAG0074_RS121185) or (SAG0074_RS119805 or SAG0074_RS117580)

76. L-alanyl-L-histidine transport via ABC system
   L-alanyl-L-histidine [extracellular space] + ATP [cytosol] + H2O [cytosol] → ADP [cytosol] + L-alanyl-L-histidine [cytosol] + H+ [cytosol] + phosphate [cytosol]
   Genes: SAG0074_RS119825 or (SAG0074_RS119815 or SAG0074_RS121180) or (SAG0074_RS119820 or SAG0074_RS121185) or (SAG0074_RS119805 or SAG0074_RS117580)

77. L-alanyl-L-leucine transport via ABC system
   L-alanyl-L-leucine [extracellular space] + ATP [cytosol] + H2O [cytosol] → ADP [cytosol] + L-alanyl-L-leucine [cytosol] + H+ [cytosol] + phosphate [cytosol]
   Genes: SAG0074_RS119825 or (SAG0074_RS119815 or SAG0074_RS121180) or (SAG0074_RS121185 or SAG0074_RS119820) or (SAG0074_RS119805 or SAG0074_RS117580)

78. L-alanyl-L-threonine transport via ABC system
   L-alanyl-L-threonine [extracellular space] + ATP [cytosol] + H2O [cytosol] → ADP [cytosol] + L-alanyl-L-threonine [cytosol] + H+ [cytosol] + phosphate [cytosol]
   Genes: SAG0074_RS119825 or (SAG0074_RS121180 or SAG0074_RS119815) or (SAG0074_RS121185 or SAG0074_RS119820) or (SAG0074_RS119805 or SAG0074_RS117580)

79. L-Alanine Reversible Transport via Proton Symport
   L-alanine [extracellular space] + H+ [extracellular space] ⇌ L-alanine [cytosol] + H+ [cytosol]

80. Glucuronate transport in via proton symport 4-Hydroxyalprazolam Glucuronide
   4-Hydroxyalprazolam Glucuronide [extracellular space] + H+ [extracellular space] → 4-Hydroxyalprazolam Glucuronide [cytosol] + H+ [cytosol]

81. beta-glucuronidase reaction product export 4-Hydroxyalprazolam
   4-Hydroxyalprazolam [cytosol] → 4-Hydroxyalprazolam [extracellular space]

82. Glucuronate transport in via proton symport Alpha-Hydroxyalprazolam Glucuronide
   Alpha-Hydroxyalprazolam Glucuronide [extracellular space] + H+ [extracellular space] → Alpha-Hydroxyalprazolam Glucuronide [cytosol] + H+ [cytosol]

83. beta-glucuronidase reaction product export Alpha-Hydroxyalprazolam
   Alpha-Hydroxyalprazolam [cytosol] → Alpha-Hydroxyalprazolam [extracellular space]

84. Glucuronate transport in via proton symport Desmethylalfentanil Glucuronide (AM14 Glucuronide)
   Desmethylalfentanil Glucuronide (AM14 Glucuronide) [extracellular space] + H+ [extracellular space] → Desmethylalfentanil Glucuronide (AM14 Glucuronide) [cytosol] + H+ [cytosol]

85. beta-glucuronidase reaction product export Desmethylalfentanil (AM14)
   Desmethylalfentanil (AM14) [cytosol] → Desmethylalfentanil (AM14) [extracellular space]

86. beta-glucuronidase reaction product export AM1c (cyclosporine)
   AM1c (cyclosporine) [cytosol] → AM1c (cyclosporine) [extracellular space]

87. Glucuronate transport in via proton symport AM1c-glucuronide (cyclosporine)
   AM1c-glucuronide (cyclosporine) [extracellular space] + H+ [extracellular space] → AM1c-glucuronide (cyclosporine) [cytosol] + H+ [cytosol]

88. Glucuronate transport in via proton symport N-(4-Hydroxyphenyl)Propanamide Glucuronide (AM5 Glucuronide)
   N-(4-Hydroxyphenyl)Propanamide Glucuronide (AM5 Glucuronide) [extracellular space] + H+ [extracellular space] → N-(4-Hydroxyphenyl)Propanamide Glucuronide (AM5 Glucuronide) [cytosol] + H+ [cytosol]

89. beta-glucuronidase reaction product export N-(4-Hydroxyphenyl)Propanamide (AM5)
   N-(4-Hydroxyphenyl)Propanamide (AM5) [cytosol] → N-(4-Hydroxyphenyl)Propanamide (AM5) [extracellular space]

90. Glucuronate transport in via proton symport Desmethylnoralfentanil Glucuronide (AM6 Glucuronide)
   Desmethylnoralfentanil Glucuronide (AM6 Glucuronide) [extracellular space] + H+ [extracellular space] → Desmethylnoralfentanil Glucuronide (AM6 Glucuronide) [cytosol] + H+ [cytosol]

91. beta-glucuronidase reaction product export Desmethylnoralfentanil (AM6)
   Desmethylnoralfentanil (AM6) [cytosol] → Desmethylnoralfentanil (AM6) [extracellular space]

92. Glucuronate transport in via proton symport Carboxylamiodarone Glucuronide (M19)
   Carboxylamiodarone Glucuronide (M19) [extracellular space] + H+ [extracellular space] → Carboxylamiodarone Glucuronide (M19) [cytosol] + H+ [cytosol]

93. beta-glucuronidase reaction product export Carboxylamiodarone (M12)
   Carboxylamiodarone (M12) [cytosol] → Carboxylamiodarone (M12) [extracellular space]

94. Glucuronate transport in via proton symport Amiodarone Glucuronide (M16)
   Amiodarone Glucuronide (M16) [extracellular space] + H+ [extracellular space] → Amiodarone Glucuronide (M16) [cytosol] + H+ [cytosol]

95. beta-glucuronidase reaction product export Amiodarone
   Amiodarone [cytosol] → Amiodarone [extracellular space]

96. Glucuronate transport in via proton symport Amantadine M6 Glucuronide
   Amantadine M6 Glucuronide [extracellular space] + H+ [extracellular space] → Amantadine M6 Glucuronide [cytosol] + H+ [cytosol]

97. beta-glucuronidase reaction product export Oxidation Product Of M3 M6
   Oxidation Product Of M3 M6 [cytosol] → Oxidation Product Of M3 M6 [extracellular space]

98. Glucuronate transport in via proton symport 4-Aminobenzoylglycine Glucuronide
   4-Aminobenzoylglycine Glucuronide [extracellular space] + H+ [extracellular space] → 4-Aminobenzoylglycine Glucuronide [cytosol] + H+ [cytosol]

99. beta-glucuronidase reaction product export 4-Aminobenzoylglycine
   4-Aminobenzoylglycine [cytosol] → 4-Aminobenzoylglycine [extracellular space]

100. arbutin transport via PEP:Pyr PTS
   Arbutin [extracellular space] + Phosphoenolpyruvate [cytosol] → Arbutin 6-phosphate [cytosol] + Pyruvate [cytosol]
   Genes: SAG0074_RS120880 and SAG0074_RS120725 and SAG0074_RS120725 and unknown gene and SAG0074_RS120725

101. L-arabinose transport via ABC system, EC 3.6.3.17
   L-arabinose [extracellular space] + ATP [cytosol] + H2O [cytosol] → ADP [cytosol] + L-arabinose [cytosol] + H+ [cytosol] + phosphate [cytosol]
   Genes: SAG0074_RS115265

102. L-arginine transport via ABC system, EC 3.6.3.21
   L-arginine [extracellular space] + ATP [cytosol] + H2O [cytosol] → ADP [cytosol] + L-arginine [cytosol] + H+ [cytosol] + phosphate [cytosol]
   Genes: 1105266.3.363_30.peg

103. Y+Lat2 Utilized Transport
   L-arginine [extracellular space] + Ornithine [cytosol] ⇌ L-arginine [cytosol] + Ornithine [extracellular space]
   Genes: 1105266.3.658.peg or 1105266.3.726.peg

104. L arginine transport in via proton symport
   L-arginine [extracellular space] + H+ [extracellular space] → L-arginine [cytosol] + H+ [cytosol]

105. arsenobetaine transport in via ABC system
   Arsenobetaine [extracellular space] + ATP [cytosol] + H2O [cytosol] → ADP [cytosol] + Arsenobetaine [cytosol] + H+ [cytosol] + phosphate [cytosol]
   Genes: SAG0074_RS114890 and SAG0074_RS114895 and SAG0074_RS114890

106. L-asparagine reversible transport via proton symport
   L-asparagine [extracellular space] + H+ [extracellular space] ⇌ L-asparagine [cytosol] + H+ [cytosol]

107. L-aspartate reversible transport via proton symport
   L-aspartate [extracellular space] + H+ [extracellular space] ⇌ L-aspartate [cytosol] + H+ [cytosol]

108. beta-glucuronidase reaction product export atorvastatin-acid
   atorvastatin-acid [cytosol] → atorvastatin-acid [extracellular space]

109. Glucuronate transport in via proton symport atorvastatin-acyl-glucuronide / G2
   atorvastatin-acyl-glucuronide / G2 [extracellular space] + H+ [extracellular space] → atorvastatin-acyl-glucuronide / G2 [cytosol] + H+ [cytosol]

110. Glucuronate transport in via proton symport atorvastatin-ether-glucuronide -G1
   atorvastatin-ether-glucuronide -G1 [extracellular space] + H+ [extracellular space] → atorvastatin-ether-glucuronide -G1 [cytosol] + H+ [cytosol]

111. Glucuronate transport in via proton symport atorvastatin-lactone-ether-glucuronide / G3
   atorvastatin-lactone-ether-glucuronide / G3 [extracellular space] + H+ [extracellular space] → atorvastatin-lactone-ether-glucuronide / G3 [cytosol] + H+ [cytosol]

112. beta-glucuronidase reaction product export atorvastatin-lactone
   atorvastatin-lactone [cytosol] → atorvastatin-lactone [extracellular space]

113. Glucuronate transport in via proton symport Bis-(P-Hydroxy-Phenyl)-Pyridyl-2-Methane Glucuronide
   Bis-(P-Hydroxy-Phenyl)-Pyridyl-2-Methane Glucuronide [extracellular space] + H+ [extracellular space] → Bis-(P-Hydroxy-Phenyl)-Pyridyl-2-Methane Glucuronide [cytosol] + H+ [cytosol]

114. beta-glucuronidase reaction product export (Bis-(P-Hydroxyphenyl)-Pyridyl-2-Methane
   (Bis-(P-Hydroxyphenyl)-Pyridyl-2-Methane [cytosol] → (Bis-(P-Hydroxyphenyl)-Pyridyl-2-Methane [extracellular space]

115. beta-glucuronidase reaction product export BILR 355
   BILR 355 [cytosol] → BILR 355 [extracellular space]

116. Glucuronate transport in via proton symport BILR M10
   BILR M10 [extracellular space] + H+ [extracellular space] → BILR M10 [cytosol] + H+ [cytosol]

117. Glucuronate transport in via proton symport BILR M12
   BILR M12 [extracellular space] + H+ [extracellular space] → BILR M12 [cytosol] + H+ [cytosol]

118. beta-glucuronidase reaction product export BILR M14
   BILR M14 [cytosol] → BILR M14 [extracellular space]

119. Glucuronate transport in via proton symport BILR M15
   BILR M15 [extracellular space] + H+ [extracellular space] → BILR M15 [cytosol] + H+ [cytosol]

120. Glucuronate transport in via proton symport BILR M16
   BILR M16 [extracellular space] + H+ [extracellular space] → BILR M16 [cytosol] + H+ [cytosol]

121. beta-glucuronidase reaction product export BILR M7
   BILR M7 [cytosol] → BILR M7 [extracellular space]

122. Glucuronate transport in via proton symport Bosentan Glucuronide
   Bosentan Glucuronide [extracellular space] + H+ [extracellular space] → Bosentan Glucuronide [cytosol] + H+ [cytosol]

123. beta-glucuronidase reaction product export Bosentan
   Bosentan [cytosol] → Bosentan [extracellular space]

124. Biotin transport via ABC system
   ATP [cytosol] + Biotin [extracellular space] + H2O [cytosol] → ADP [cytosol] + Biotin [cytosol] + H+ [cytosol] + phosphate [cytosol]
   Genes: 1105266.3.1607_16.peg or 1105266.3.2042_16.peg

125. Glucuronate transport in via proton symport Benzoic Acid Glucuronide
   Benzoic Acid Glucuronide [extracellular space] + H+ [extracellular space] → Benzoic Acid Glucuronide [cytosol] + H+ [cytosol]

126. beta-glucuronidase reaction product export Benzoate
   benzoate [cytosol] → benzoate [extracellular space]

127. Glucuronate transport in via proton symport (in),S-carboxy ibuprofen glucuronide
   S-carboxy ibuprofen glucuronide [extracellular space] + H+ [extracellular space] → S-carboxy ibuprofen glucuronide [cytosol] + H+ [cytosol]

128. beta-glucuronidase reaction product export,S-carboxy ibuprofen
   S-carboxy ibuprofen [cytosol] → S-carboxy ibuprofen [extracellular space]

129. Calcium transport via proton antiport, irreversible
   calcium(2+) [extracellular space] + H+ [cytosol] → calcium(2+) [cytosol] + H+ [extracellular space]

130. Glucuronate transport in via proton symport Carbamazepine Glucuronide
   Carbamazepine Glucuronide [extracellular space] + H+ [extracellular space] → Carbamazepine Glucuronide [cytosol] + H+ [cytosol]

131. beta-glucuronidase reaction product export Carbamazepine
   Carbamazepine [cytosol] → Carbamazepine [extracellular space]

132. Glucuronate transport in via proton symport CD6168 Glucuronide
   CD6168 Glucuronide [extracellular space] + H+ [extracellular space] → CD6168 Glucuronide [cytosol] + H+ [cytosol]

133. beta-glucuronidase reaction product export CD6168
   CD6168 [cytosol] → CD6168 [extracellular space]

134. cellobiose transport via PEPPyr PTS
   cellobiose [extracellular space] + Phosphoenolpyruvate [cytosol] → 6-Phospho-beta-D-glucosyl-(1,4)-D-glucose [cytosol] + Pyruvate [cytosol]
   Genes: (SAG0074_RS112645 and SAG0074_RS112655) or SAG0074_RS112650

135. L-cysteinylglycine transport via ABC system
   ATP [cytosol] + L-cysteinylglycine [extracellular space] + H2O [cytosol] → ADP [cytosol] + L-cysteinylglycine [cytosol] + H+ [cytosol] + phosphate [cytosol]
   Genes: SAG0074_RS119825 or (SAG0074_RS121180 or SAG0074_RS119815) or (SAG0074_RS121185 or SAG0074_RS119820) or (SAG0074_RS119805 or SAG0074_RS117580)

136. Glucuronate transport in via proton symport Chloramphenicol 3-Glucuronide
   Chloramphenicol 3-Glucuronide [extracellular space] + H+ [extracellular space] → Chloramphenicol 3-Glucuronide [cytosol] + H+ [cytosol]

137. beta-glucuronidase reaction product export Chloramphenicol
   Chloramphenicol [cytosol] → Chloramphenicol [extracellular space]

138. choline transport via ABC system
   ATP [cytosol] + Choline [extracellular space] + H2O [cytosol] → ADP [cytosol] + Choline [cytosol] + H+ [cytosol] + phosphate [cytosol]
   Genes: SAG0074_RS111865 and SAG0074_RS111860 and SAG0074_RS111870 and SAG0074_RS111855

139. Choline ABC transport
   ATP [cytosol] + Choline sulfate [extracellular space] + H2O [cytosol] → ADP [cytosol] + Choline sulfate [cytosol] + H+ [cytosol] + phosphate [cytosol]
   Genes: SAG0074_RS111865 and SAG0074_RS111860 and SAG0074_RS111855 and SAG0074_RS111870

140. Glucuronate transport in via proton symport Carboxycelecoxib Glucuronide
   Carboxycelecoxib Glucuronide [extracellular space] + H+ [extracellular space] → Carboxycelecoxib Glucuronide [cytosol] + H+ [cytosol]

141. beta-glucuronidase reaction product export Carboxycelecoxib
   Carboxycelecoxib [cytosol] → Carboxycelecoxib [extracellular space]

142. Glucuronate transport in via proton symport Celecoxib Glucuronide
   Celecoxib Glucuronide [extracellular space] + H+ [extracellular space] → Celecoxib Glucuronide [cytosol] + H+ [cytosol]

143. beta-glucuronidase reaction product export Celecoxib
   Celecoxib [cytosol] → Celecoxib [extracellular space]

144. beta-glucuronidase reaction product export Clopidogrel Carboxylic Acid
   Clopidogrel Carboxylic Acid [cytosol] → Clopidogrel Carboxylic Acid [extracellular space]

145. Glucuronate transport in via proton symport Clopidogrel Acyl-Beta-D-Glucuronide
   Clopidogrel Acyl-Beta-D-Glucuronide [extracellular space] + H+ [extracellular space] → Clopidogrel Acyl-Beta-D-Glucuronide [cytosol] + H+ [cytosol]

146. CO2 Transporter via Diffusion
   CO2 [extracellular space] ⇌ CO2 [cytosol]

147. cobalt transport in/out via permease (no H+)
   Co2+ [cytosol] ⇌ Co2+ [extracellular space]
   Genes: SAG0074_RS119005 or SAG0074_RS0110860 or SAG0074_RS113805

148. L-carnitine transport via ABC system
   ATP [cytosol] + L-Carnitine [extracellular space] + H2O [cytosol] → ADP [cytosol] + L-Carnitine [cytosol] + H+ [cytosol] + phosphate [cytosol]
   Genes: SAG0074_RS111855 and SAG0074_RS111870 and SAG0074_RS111860 and SAG0074_RS111865

149. beta-glucuronidase reaction product export cerivastatin-M1
   cerivastatin-M1 [cytosol] → cerivastatin-M1 [extracellular space]

150. beta-glucuronidase reaction product export cerivastatin-M23
   cerivastatin-M23 [cytosol] → cerivastatin-M23 [extracellular space]

151. Crotono-betaine ABC transport
   ATP [cytosol] + crotonobetaine [extracellular space] + H2O [cytosol] → ADP [cytosol] + crotonobetaine [cytosol] + H+ [cytosol] + phosphate [cytosol]
   Genes: SAG0074_RS114890 and SAG0074_RS114895 and SAG0074_RS114890

152. Glucuronate transport in via proton symport cerivastatin-M1-glucuronide
   cerivastatin-M1-glucuronide [extracellular space] + H+ [extracellular space] → cerivastatin-M1-glucuronide [cytosol] + H+ [cytosol]

153. Glucuronate transport in via proton symport cerivastatin-M23-glucuronide
   cerivastatin-M23-glucuronide [extracellular space] + H+ [extracellular space] → cerivastatin-M23-glucuronide [cytosol] + H+ [cytosol]

154. L-cysteine transport via ABC system, EC 3.6.3.21
   ATP [cytosol] + L-cysteine [extracellular space] + H2O [cytosol] → ADP [cytosol] + L-cysteine [cytosol] + H+ [cytosol] + phosphate [cytosol]
   Genes: 1105266.3.1874_20.peg or 1105266.3.1875_19.peg or 1105266.3.448_19.peg

155. Glucuronate transport in via proton symport Deaminated Amiodarone Glucuronide (M14)
   Deaminated Amiodarone Glucuronide (M14) [extracellular space] + H+ [extracellular space] → Deaminated Amiodarone Glucuronide (M14) [cytosol] + H+ [cytosol]

Subsystem: Transport, extracellular